One subsystem of bin_19 (msysbio/microbetag), a genome-scale metabolic model of an organism or community that the file does not name: 5 reactions and 3 genes.
The model file names no subsystems; reactions are grouped by the subsystem or pathway that their identifiers have in BiGG, VMH, KEGG or MetaCyc, so a group may be only a fragment of its pathway.

- H2O + Maltose -> 2 D-Glucose in the cytosol. Alpha glucosidase (EC 3.2.1.20), encoded by c_000000002809_26558_28138__.
- H2O + Maltose 6'-phosphate <-> D-Glucose 6-phosphate + D-Glucose in the cytosol. Maltose 6  phosphate glucosidase (EC 3.2.1.122), no gene assigned.
- Maltose + Phosphate -> H2O + Maltose 6'-phosphate in the cytosol. MNXR86162, encoded by c_000000000502_115009_116472__.
- Glycogen 4 units linear glucan -> Branching glycogen 4 units in the cytosol. 1 4 alpha glucan branching enzyme  glyg4n   bglyg4n, encoded by c_000000000003_243075_245039__.
- Branching glycogen 4 units -> Glycogen 4 units linear glucan in the cytosol. Glycogen debranching enzyme  bglyg4n   glyg4n, no gene assigned.

Genes: c_000000000003_243075_245039__, c_000000002809_26558_28138__, c_000000000502_115009_116472__

Subsystem: Starch and sucrose metabolism